KBase model GCF_000214825.1: Inorganic Ion Transport and Metabolism
Organism: Thiomicrospira cyclica ALM1
3 reactions and 2 genes.
The model file names no subsystems; reactions are grouped by the subsystem or pathway that their identifiers have in BiGG, VMH, KEGG or MetaCyc, so a group may be only a fragment of its pathway.

1. zinc transport via ABC system, EC 3.A.1.15.-, 7.2.2.s
   H2O [cytosol] + ATP [cytosol] + Zn2+ [extracellular space] => ADP [cytosol] + Phosphate [cytosol] + Zn2+ [cytosol] + H+ [cytosol]
   Genes: THICY_RS00985 and THICY_RS00990

2. ATP phosphohydrolase (ferric-ion-transporting), EC 3.6.3.30, 7.2.2.e
   H2O [cytosol] + ATP [cytosol] + fe3 [extracellular space] => ADP [cytosol] + Phosphate [cytosol] + H+ [cytosol] + fe3 [cytosol]

3. Hydrogen sulfide oxidation
   Sulfate + H+ => 2 O2 + H2S  (cytosol)

Genes: THICY_RS00985, THICY_RS00990